Transport in Helicobacter hepaticus ATCC 51449
Subsystem of EMBL GEMs Helicobacter hepaticus ATCC 51449, a genome-scale metabolic model of Helicobacter hepaticus ATCC 51449. It holds 38 reactions and 23 genes.
The model file names no subsystems; reactions are grouped by the subsystem or pathway that their identifiers have in BiGG, VMH, KEGG or MetaCyc, so a group may be only a fragment of its pathway.

1. 4-hydroxy-L-threonine transport
   4-Hydroxy-L-threonine [extracellular space] ⇌ 4-Hydroxy-L-threonine [periplasm]
   Genes: WP_011116552.1

2. L arabinitol transport via passive diffusion
   L Arabinitol [extracellular space] ⇌ L Arabinitol [cytosol]

3. Adenosine transport in via proton symport
   Adenosine [extracellular space] + H+ [extracellular space] → Adenosine [cytosol] + H+ [cytosol]

4. L asparagine reversible transport via proton symport
   L-Asparagine [extracellular space] + H+ [extracellular space] ⇌ L-Asparagine [cytosol] + H+ [cytosol]
   Genes: WP_011115565.1

5. L aspartate reversible transport via proton symport
   L-Aspartate [extracellular space] + H+ [extracellular space] ⇌ L-Aspartate [cytosol] + H+ [cytosol]
   Genes: WP_011115565.1

6. Calcium transport inout via proton antiporter
   Calcium [cytosol] + H+ [extracellular space] ⇌ H+ [cytosol] + Calcium [extracellular space]

7. Cadmium transport out via ABC system, EC 3.6.3.46
   ATP [cytosol] + Cadmium [cytosol] + H2O [cytosol] → ADP [cytosol] + H+ [cytosol] + Phosphate [cytosol] + Cadmium [extracellular space]
   Genes: WP_011115428.1

8. Choline sulfate transport in via ABC system
   ATP [cytosol] + H2O [cytosol] + Choline sulfate [extracellular space] → ADP [cytosol] + H+ [cytosol] + Phosphate [cytosol] + Choline sulfate [cytosol]

9. Citrulline reversible transport via proton symport
   H+ [extracellular space] + L-Citrulline [extracellular space] ⇌ L-Citrulline [cytosol] + H+ [cytosol]

10. Copper export via ATPase, EC 3.6.3.4
   ATP [cytosol] + Cu2+ [cytosol] + H2O [cytosol] → ADP [cytosol] + H+ [cytosol] + Phosphate [cytosol] + Cu2+ [extracellular space]
   Genes: WP_011115524.1 or WP_041309071.1

11. D-alanine transport via proton symport
   D-Alanine [extracellular space] + H+ [extracellular space] ⇌ D-Alanine [cytosol] + H+ [cytosol]
   Genes: WP_011116471.1

12. Ethanesulfonate transport via ABC system
   ATP [cytosol] + H2O [cytosol] + Ethanesulfonate [extracellular space] → ADP [cytosol] + H+ [cytosol] + Phosphate [cytosol] + Ethanesulfonate [cytosol]

13. Iron (II) transport via ABC system
   ATP [cytosol] + H2O [cytosol] + Fe2+ [extracellular space] → ADP [cytosol] + Fe2+ [cytosol] + H+ [cytosol] + Phosphate [cytosol]
   Genes: WP_011114876.1

14. Glucose 1 phosphate transport via phosphate antiport
   2 Phosphate [cytosol] + D-Glucose 1-phosphate [extracellular space] → D-Glucose 1-phosphate [cytosol] + 2 Phosphate [extracellular space]

15. L-glutamine transport via ABC system, EC 3.6.3.21
   ATP [cytosol] + H2O [cytosol] + L-Glutamine [extracellular space] → ADP [cytosol] + L-Glutamine [cytosol] + H+ [cytosol] + Phosphate [cytosol]
   Genes: (WP_011115188.1 and WP_011115190.1 and WP_011115580.1 and WP_041308960.1) or (WP_011116321.1 and WP_011116323.1 and WP_034367253.1 and WP_034367255.1)

16. Glycine betaine transport via proton symport, reversible
   Glycine betaine [extracellular space] + H+ [extracellular space] ⇌ Glycine betaine [cytosol] + H+ [cytosol]

17. Hexadecanoate transport via proton symport
   H+ [periplasm] + Hexadecanoate (n-C16:0) [periplasm] → H+ [cytosol] + Hexadecanoate (n-C16:0) [cytosol]
   Genes: WP_011116602.1

18. L isoleucine reversible transport via proton symport
   H+ [extracellular space] + L-Isoleucine [extracellular space] ⇌ H+ [cytosol] + L-Isoleucine [cytosol]
   Genes: WP_011115552.1 and WP_011115553.1

19. Isethionate transport via ABC system
   ATP [cytosol] + H2O [cytosol] + Isethionate [extracellular space] → ADP [cytosol] + H+ [cytosol] + Phosphate [cytosol] + Isethionate [cytosol]

20. L leucine reversible transport via proton symport
   H+ [extracellular space] + L-Leucine [extracellular space] ⇌ H+ [cytosol] + L-Leucine [cytosol]
   Genes: WP_011115552.1 and WP_011115553.1

21. L malate reversible transport via proton symport
   H+ [extracellular space] + L-Malate [extracellular space] ⇌ H+ [cytosol] + L-Malate [cytosol]
   Genes: WP_011115565.1

22. MAN1P transport inout via proton symport
   H+ [extracellular space] + D-Mannose 1-phosphate [extracellular space] ⇌ H+ [cytosol] + D-Mannose 1-phosphate [cytosol]

23. L-methionine transport via ABC system
   ATP [cytosol] + H2O [cytosol] + L-Methionine [extracellular space] → ADP [cytosol] + H+ [cytosol] + L-Methionine [cytosol] + Phosphate [cytosol]
   Genes: WP_011115555.1 and WP_011115557.1 and WP_011115963.1

24. Magnesium transport in/out via permease (no H+)
   Magnesium [extracellular space] → Magnesium [cytosol]

25. Nickel transport via ABC system, EC 3.6.3.24
   ATP [cytosol] + H2O [cytosol] + Nickel [extracellular space] → ADP [cytosol] + H+ [cytosol] + Nickel [cytosol] + Phosphate [cytosol]

26. Nitrate transport in via nitrite antiport
   Nitrite [cytosol] + Nitrate [extracellular space] → Nitrate [cytosol] + Nitrite [extracellular space]

27. O-antigen unit (O5) translocase
   H+ [periplasm] + Undecaprenyl diphosphate galactose-rhamnose-mannose-abequose-acetyl [cytosol] → H+ [cytosol] + Undecaprenyl diphosphate galactose-rhamnose-mannose-abequose-acetyl [periplasm]

28. O-antigen unit (O5) translocase
   Undecaprenyl diphosphate galactose-rhamnose-mannose-abequose-acetyl [periplasm] → Undecaprenyl diphosphate galactose-rhamnose-mannose-abequose-acetyl [extracellular space]

29. Octadecanoate transport via proton symport
   H+ [periplasm] + Octadecanoate (n-C18:0) [periplasm] → H+ [cytosol] + Octadecanoate (n-C18:0) [cytosol]

30. PACt2r
   H+ [extracellular space] + Phenylacetic acid [extracellular space] ⇌ H+ [cytosol] + Phenylacetic acid [cytosol]

31. Phosphate transport in/out via three Na+ symporter
   3 Sodium [extracellular space] + Phosphate [extracellular space] → 3 Sodium [cytosol] + Phosphate [cytosol]
   Genes: WP_011116343.1

32. D O Phosphoserine transport inout via proton symport
   H+ [extracellular space] + D-O-Phosphoserine [extracellular space] ⇌ H+ [cytosol] + D-O-Phosphoserine [cytosol]

33. QUINtex
   Quinate [extracellular space] ⇌ Quinate [periplasm]

34. L serine reversible transport via proton symport
   H+ [extracellular space] + L-Serine [extracellular space] ⇌ H+ [cytosol] + L-Serine [cytosol]
   Genes: WP_011115940.1

35. Sulfur diffusion
   Sulfur [extracellular space] ⇌ Sulfur [cytosol]
   Genes: none (spontaneous)

36. Sulfoacetate transport via ABC system
   ATP [cytosol] + H2O [cytosol] + Sulfoacetate [extracellular space] → ADP [cytosol] + H+ [cytosol] + Phosphate [cytosol] + Sulfoacetate [cytosol]

37. Thymine transport inout via proton symport
   H+ [extracellular space] + Thymine [extracellular space] ⇌ H+ [cytosol] + Thymine [cytosol]

38. L valine reversible transport via proton symport
   H+ [extracellular space] + L-Valine [extracellular space] ⇌ H+ [cytosol] + L-Valine [cytosol]
   Genes: WP_011115552.1 and WP_011115553.1